Cardiolipin Biosynthesis CL(20:3(11Z,14Z,17Z)/18:0/20:2(11Z,14Z)/14:0) (SMP0318702)

Organism: Mus musculus
Category: Metabolite Pathway / Metabolic

Description:
Cardiolipin (CL) is an important component of the inner mitochondrial membrane where it constitutes about 20% of the total lipid composition. It is essential for the optimal function of numerous enzymes that are involved in mitochondrial energy metabolism (Wikipedia). Cardiolipin biosynthesis occurs mainly in the mitochondria, but there also exists an alternative synthesis route for CDP-diacylglycerol that takes place in the endoplasmic reticulum. This second route may supplement this pathway. All membrane-localized enzymes are coloured dark green in the image. First, dihydroxyacetone phosphate (or glycerone phosphate) from glycolysis is used by the cytosolic enzyme glycerol-3-phosphate dehydrogenase [NAD(+)] to synthesize sn-glycerol 3-phosphate. Second, the mitochondrial outer membrane enzyme glycerol-3-phosphate acyltransferase esterifies an acyl-group to the sn-1 position of sn-glycerol 3-phosphate to form 1-acyl-sn-glycerol 3-phosphate (lysophosphatidic acid or LPA). Third, the enzyme 1-acyl-sn-glycerol-3-phosphate acyltransferase converts LPA into phosphatidic acid (PA or 1,2-diacyl-sn-glycerol 3-phosphate) by esterifying an acyl-group to the sn-2 position of the glycerol backbone. PA is then transferred to the inner mitochondrial membrane to continue cardiolipin synthesis. Fourth, magnesium-dependent phosphatidate cytidylyltransferase catalyzes the conversion of PA into CDP-diacylglycerol. Fifth, CDP-diacylglycerol--glycerol-3-phosphate 3-phosphatidyltransferase synthesizes phosphatidylglycerophosphate (PGP). Sixth, phosphatidylglycerophosphatase and protein-tyrosine phosphatase dephosphorylates PGP to form phosphatidylglycerol (PG). Last, cardiolipin synthase catalyzes the synthesis of cardiolipin by transferring a phosphatidyl group from a second CDP-diacylglycerol to PG. It requires a divalent metal cation cofactor.

References:
PMID 3027100, PMID 3755721, PMID 3015943, PMID 1721057, PMID 16682971, PMID 16141072